MetaCyc:chorismate biosynthesis from 3-dehydroquinate in an organism or community that the file does not name
Subsystem of Model Exported from COBRA Toolbox (emilpaulitz/PCM), a genome-scale metabolic model of an organism or community that the file does not name. It holds 9 reactions and 4 genes.

1. 5-O-(1-Carboxyvinyl)-3-phosphoshikimate phosphate-lyase (chorismate-forming), EC 4.2.3.5
   5-Enolpyruvyl-shikimate-3-phosphate => Orthophosphate + Chorismate  (chloroplast)
   Genes: ATZin9_1G44430

2. shikimate:NADP+ 3-oxidoreductase, EC 1.1.1.25, 1.1.1.282
   NADPH + H+, proton + 3-Dehydroshikimate => NADP+ + Shikimate  (chloroplast)
   Genes: ATZin9_3G15610

3. SA kinase, EC 2.7.1.71
   Adenosine 5-triphosphate + Shikimate => Adenosine 5-diphosphate + H+, proton + Shikimate 3-phosphate  (chloroplast)

4. phosphoenolpyruvate:3-phosphoshikimate 5-O-(1-carboxyvinyl)-transferase, EC 2.5.1.19
   Phosphoenolpyruvate + Shikimate 3-phosphate => Orthophosphate + 5-Enolpyruvyl-shikimate-3-phosphate  (chloroplast)
   Genes: ATZin9_1G44440

5. phosphoenolpyruvate:3-phosphoshikimate 5-O-(1-carboxyvinyl)-transferase (reversible), EC 2.5.1.19
   Orthophosphate + 5-Enolpyruvyl-shikimate-3-phosphate => Phosphoenolpyruvate + Shikimate 3-phosphate  (chloroplast)
   Genes: ATZin9_1G44440

6. phosphoenolpyruvate:3-phosphoshikimate 5-O-(1-carboxyvinyl)-transferase, EC 2.5.1.19
   Phosphoenolpyruvate + Shikimate 3-phosphate => Orthophosphate + 5-Enolpyruvyl-shikimate-3-phosphate  (chloroplast)
   Genes: ATZin9_2G45370

7. phosphoenolpyruvate:3-phosphoshikimate 5-O-(1-carboxyvinyl)-transferase (reversible), EC 2.5.1.19
   Orthophosphate + 5-Enolpyruvyl-shikimate-3-phosphate => Phosphoenolpyruvate + Shikimate 3-phosphate  (chloroplast)
   Genes: ATZin9_2G45370

8. 3-dehydroquinate hydro-lyase, EC 4.2.1.10
   3-Dehydroquinate => H2O, water + 3-Dehydroshikimate  (chloroplast)
   Genes: ATZin9_3G15610

9. 3-dehydroquinate hydro-lyase (reversible), EC 4.2.1.10
   H2O, water + 3-Dehydroshikimate => 3-Dehydroquinate  (chloroplast)
   Genes: ATZin9_3G15610

Genes: ATZin9_1G44430, ATZin9_3G15610, ATZin9_1G44440, ATZin9_2G45370